AGORA 1.03 Clostridium methylpentosum R2, DSM 5476: Reactions with no subsystem
Organism: Clostridium methylpentosum R2, DSM 5476
4 reactions and 2 genes.

- Reduced ferredoxin → Oxidized ferredoxin + Hydrogen in the cytosol. hydrogen:ferredoxin oxidoreductase, no gene assigned.
- 5 H+ + 3 NADH + Nitrite → 2 H2O + 3 NAD+ + Ammonium in the cytosol. nitrite Reductase (NADH) (EC 1.7.1.15, 1.7.1.4), encoded by 537013.3.peg.460 and 537013.3.peg.461.
- 5 H+ + 3 NADPH + Nitrite → 2 H2O + 3 NADP+ + Ammonium in the cytosol. Nitrite reductase (NADP) (EC 1.7.1.4), encoded by 537013.3.peg.460 and 537013.3.peg.461.
- 0.0078094 acyl carrier protein + 0.092476 Peptidoglycan polymer (n subunits) + 0.50006 L-alanine + 0.0078094 S-Adenosyl-L-methionine + 0.28827 L-argininium(1+) + 0.23468 L-asparagine + 0.23468 L-aspartate(1-) + 40.1701 ATP + 0.0078094 calcium(2+) + 0.0078094 Chloride + 0.0078094 CoA + 0.0078094 Co2+ + 0.12988 CTP + 0.0078094 Cu2+ + 0.08898 L-cysteine + 0.011747 dATP + 0.011747 dCTP + 0.011747 dGTP + DNA replication + 0.011747 dTTP + 0.0078094 FAD + 0.0078094 Fe2+ + 0.0078094 Fe3+ + 0.25601 L-glutamine + 0.25601 L-glutamate(1-) + 0.5958 Glycine + 0.2091 GTP + 34.7965 H2O + 0.092623 L-histidine + 0.28255 L-isoleucine + 0.0078094 potassium + 0.43866 L-leucine + 0.33355 L-lysinium(1+) + 0.14934 L-methionine + 0.0078094 magnesium + 0.0078094 Mn2+ + 0.0078094 NAD+ + 0.0078094 NADP+ + 0.18056 L-phenylalanine + 0.21543 L-proline + Protein biosynthesis + 0.0078094 Pyridoxal 5-phosphate + 0.0078094 Riboflavin + RNA transcription + 0.2097 L-serine + 0.0078094 sulfate + 0.24665 L-threonine + 0.055157 L-tryptophan + 0.13425 L-tyrosine + 0.092476 Undecaprenyl diphosphate + 0.14027 UTP + 0.4116 L-valine + 0.0078094 Zinc → 0.092476 Peptidoglycan polymer (n-1 subunits) + 40 ADP + 0.0078094 apoprotein + Produced biomass + 40 H+ + 39.9922 phosphate + 0.6024 Diphosphate in the cytosol. biomass525, no gene assigned.